Pathway: Carbon fixation pathways in prokaryotes - Lachnospiraceae bacterium JLR.KK008
KEGG pathway lbp00720
Organism: Lachnospiraceae bacterium JLR.KK008 (Prokaryotes > Bacteria > Clostridia > unclassified Lachnospiraceae)
Projected from a reference pathway through KEGG orthologs, so not all of it need apply to this organism.
Only part of this genome's gene assignments is listed here.
Class: Metabolism > Energy metabolism

Reactions:
- Acetyl-CoA => Pyruvate. 2 Reduced ferredoxin + Acetyl-CoA + CO2 + 2 H+ <=> 2 Oxidized ferredoxin + Pyruvate + CoA (R01196, EC 1.2.7.1). Catalysed by pyruvate-ferredoxin/flavodoxin oxidoreductase: nifJ (V1224_06740).
- Acetyl-CoA => Pyruvate. Pyruvate + CoA + Oxidized flavodoxin <=> Acetyl-CoA + CO2 + Reduced flavodoxin (R10866, EC 1.2.8.1). Catalysed by pyruvate-ferredoxin/flavodoxin oxidoreductase: nifJ.
- Pyruvate => Phosphoenolpyruvate. ATP + Pyruvate + Orthophosphate <=> AMP + Phosphoenolpyruvate + Diphosphate (R00206, EC 2.7.9.1). Catalysed by pyruvate, orthophosphate dikinase: ppdK (V1224_14530).
- 10-Formyltetrahydrofolate => 5,10-Methenyltetrahydrofolate. 5,10-Methenyltetrahydrofolate + H2O <=> 10-Formyltetrahydrofolate + H+ (R01655, EC 3.5.4.9). Catalysed by methylenetetrahydrofolate dehydrogenase (NADP+) / methenyltetrahydrofolate cyclohydrolase: folD (V1224_08940).
- 5,10-Methenyltetrahydrofolate => 5,10-Methylenetetrahydrofolate. 5,10-Methylenetetrahydrofolate + NADP+ <=> 5,10-Methenyltetrahydrofolate + NADPH (R01220, EC 1.5.1.5). Catalysed by methylenetetrahydrofolate dehydrogenase (NADP+) / methenyltetrahydrofolate cyclohydrolase: folD.
- 5,10-Methylenetetrahydrofolate => 5-Methyltetrahydrofolate. 5-Methyltetrahydrofolate + NAD+ <=> 5,10-Methylenetetrahydrofolate + NADH + H+ (R07168, EC 1.5.1.54). Catalysed by methylenetetrahydrofolate reductase (NADH): metF (V1224_04720).
- Acetyl-CoA <=> Acetyl phosphate. Acetyl-CoA + Orthophosphate <=> CoA + Acetyl phosphate (R00230, EC 2.3.1.8). Catalysed by phosphate acetyltransferase: pta (V1224_07290).

Modules complete in this genome:
- Phosphate acetyltransferase-acetate kinase pathway, acetyl-CoA => acetate (M00579)
